Pathway: Metabolic pathways - Clostridium sp. SY8519 (part 3 of 5)
KEGG pathway cls01100
Organism: Clostridium sp. SY8519 (Prokaryotes > Bacteria > Clostridia > Clostridium)
Derived from the reference map by orthology, which does not show that the pathway is active here.
Only part of this genome's gene assignments is listed here.

Methionine biosynthesis, aspartate => homoserine => methionine (module M00017, partly present)
9) L-Homocysteine <=> L-Methionine. 5-Methyltetrahydrofolate + L-Homocysteine <=> Tetrahydrofolate + L-Methionine (R00946, EC 2.1.1.13). Catalysed by 5-methyltetrahydrofolate--homocysteine methyltransferase: MetH (CXIVA_15370), CXIVA_22570; methionine synthase / methylenetetrahydrofolate reductase (NADH): CXIVA_07610.

Cobalamin biosynthesis, aerobic, uroporphyrinogen III => precorrin 2 => cobyrinate a,c-diamide (module M00925, partly present)
1) Uroporphyrinogen III <=> Precorrin 2. Reaction R03194 (CysG), as in step 1 of module M00924.
2) Precorrin 2 <=> Precorrin 3A. S-Adenosyl-L-methionine + Precorrin 2 <=> S-Adenosyl-L-homocysteine + Precorrin 3A + H+ (R03948, EC 2.1.1.130). Catalysed by precorrin-2/cobalt-factor-2 C20-methyltransferase: CobF.
3) Precorrin 3A <=> Precorrin 3B. Reaction R05217.
4) Precorrin 3B <=> Precorrin 4. S-Adenosyl-L-methionine + Precorrin 3B <=> S-Adenosyl-L-homocysteine + Precorrin 4 (R05180, EC 2.1.1.131). Catalysed by precorrin-3B C17-methyltransferase / cobalt-factor III methyltransferase: CXIVA_12190.
5) Precorrin 4 <=> Precorrin 5. S-Adenosyl-L-methionine + Precorrin 4 <=> S-Adenosyl-L-homocysteine + Precorrin 5 (R05181, EC 2.1.1.133). Catalysed by precorrin-4/cobalt-precorrin-4 C11-methyltransferase: CXIVA_12170.
6) Precorrin 5 <=> Precorrin 6X. Reaction R05219.
7) Precorrin 6X <=> Precorrin 6Y. Precorrin 6Y + NADP+ <=> Precorrin 6X + NADPH + H+ (R05150, EC 1.3.1.54). Catalysed by precorrin-6A/cobalt-precorrin-6A reductase: CobK.
8) Precorrin 6Y <=> Precorrin 8X. 2 S-Adenosyl-L-methionine + Precorrin 6Y <=> 2 S-Adenosyl-L-homocysteine + Precorrin 8X + CO2 (R05149, EC 2.1.1.132). Catalysed by precorrin-6B C5,15-methyltransferase / cobalt-precorrin-6B C5,C15-methyltransferase: CXIVA_12210.
9) Precorrin 8X <=> Hydrogenobyrinate (R05177, EC 5.4.99.61). Catalysed by precorrin-8X/cobalt-precorrin-8 methylmutase: CXIVA_12240.
10) Hydrogenobyrinate <=> Hydrogenobyrinate a,c diamide. Hydrogenobyrinate + 2 L-Glutamine + 2 ATP + 2 H2O <=> Hydrogenobyrinate a,c diamide + 2 Orthophosphate + 2 L-Glutamate + 2 ADP (R05224, EC 6.3.5.9). Catalysed by cobyrinic acid a,c-diamide synthase: CXIVA_12220.
11) Hydrogenobyrinate a,c diamide <=> Cob(II)yrinate a,c diamide. Reaction R05227.

Pentose phosphate pathway (Pentose phosphate cycle) (module M00004, partly present)
1) beta-D-Glucose 6-phosphate <=> D-Glucono-1,5-lactone 6-phosphate. Reaction R02736 or R10907.
2) D-Glucono-1,5-lactone 6-phosphate <=> 6-Phospho-D-gluconate. D-Glucono-1,5-lactone 6-phosphate + H2O <=> 6-Phospho-D-gluconate (R02035, EC 3.1.1.31). Catalysed by 6-phosphogluconolactonase: CXIVA_21810.
3) 6-Phospho-D-gluconate <=> D-Ribulose 5-phosphate. Reaction R01528 or R10221.
4) D-Ribulose 5-phosphate <=> D-Xylulose 5-phosphate. Reaction R01529 (CXIVA_25890), as in step 13 of module M00165.
5) From the product of step 3: D-Ribulose 5-phosphate <=> D-Ribose 5-phosphate. Reaction R01056 (CXIVA_25010), as in step 12 of module M00165.
6) D-Ribose 5-phosphate + D-Xylulose 5-phosphate <=> Sedoheptulose 7-phosphate + D-Glyceraldehyde 3-phosphate. Reaction R01641 (CXIVA_09230, CXIVA_09240), as in step 11 of module M00165.
7) Sedoheptulose 7-phosphate + D-Glyceraldehyde 3-phosphate <=> D-Erythrose 4-phosphate + D-Fructose 6-phosphate. Reaction R08575.
8) D-Erythrose 4-phosphate + D-Xylulose 5-phosphate <=> D-Fructose 6-phosphate + D-Glyceraldehyde 3-phosphate. Reaction R01067 (CXIVA_09230, CXIVA_09240), as in step 7 of module M00165.
9) D-Fructose 6-phosphate <=> alpha-D-Glucose 6-phosphate. Reaction R13199 (CXIVA_07590), as in step 2 of module M00001.
10) alpha-D-Glucose 6-phosphate <=> beta-D-Glucose 6-phosphate (R02739, EC 5.3.1.9). Catalysed by glucose-6-phosphate isomerase: CXIVA_07590.

C5 isoprenoid biosynthesis, non-mevalonate pathway (module M00096, partly present)
1) D-Glyceraldehyde 3-phosphate + Pyruvate <=> 1-Deoxy-D-xylulose 5-phosphate. Pyruvate + D-Glyceraldehyde 3-phosphate <=> 1-Deoxy-D-xylulose 5-phosphate + CO2 (R05636, EC 2.2.1.7). Catalysed by 1-deoxy-D-xylulose-5-phosphate synthase: CXIVA_24230.
2) 1-Deoxy-D-xylulose 5-phosphate <=> 2-C-Methyl-D-erythritol 4-phosphate. 2-C-Methyl-D-erythritol 4-phosphate + NADP+ <=> 1-Deoxy-D-xylulose 5-phosphate + NADPH + H+ (R05688, EC 1.1.1.267). Catalysed by 1-deoxy-D-xylulose-5-phosphate reductoisomerase: CXIVA_23490.
3) 2-C-Methyl-D-erythritol 4-phosphate <=> 4-(Cytidine 5'-diphospho)-2-C-methyl-D-erythritol. Reaction R05633.
4) 4-(Cytidine 5'-diphospho)-2-C-methyl-D-erythritol <=> 2-Phospho-4-(cytidine 5'-diphospho)-2-C-methyl-D-erythritol. 4-(Cytidine 5'-diphospho)-2-C-methyl-D-erythritol + ATP <=> 2-Phospho-4-(cytidine 5'-diphospho)-2-C-methyl-D-erythritol + ADP (R05634, EC 2.7.1.148). Catalysed by 4-diphosphocytidyl-2-C-methyl-D-erythritol kinase: IspE (CXIVA_16600).
5) 2-Phospho-4-(cytidine 5'-diphospho)-2-C-methyl-D-erythritol <=> 2-C-Methyl-D-erythritol 2,4-cyclodiphosphate. 2-Phospho-4-(cytidine 5'-diphospho)-2-C-methyl-D-erythritol <=> 2-C-Methyl-D-erythritol 2,4-cyclodiphosphate + CMP (R05637, EC 4.6.1.12). Catalysed by 2-C-methyl-D-erythritol 2,4-cyclodiphosphate synthase: IspF (CXIVA_19810).
6) 2-C-Methyl-D-erythritol 2,4-cyclodiphosphate <=> 1-Hydroxy-2-methyl-2-butenyl 4-diphosphate. 2-C-Methyl-D-erythritol 2,4-cyclodiphosphate + 2 Reduced ferredoxin <=> 1-Hydroxy-2-methyl-2-butenyl 4-diphosphate + H2O + 2 Oxidized ferredoxin (R08689, EC 1.17.7.1). Catalysed by (E)-4-hydroxy-3-methylbut-2-enyl-diphosphate synthase: CXIVA_23470. Alternatively: 1-Hydroxy-2-methyl-2-butenyl 4-diphosphate + H2O + Oxidized flavodoxin <=> 2-C-Methyl-D-erythritol 2,4-cyclodiphosphate + Reduced flavodoxin (R10859, EC 1.17.7.3). Catalysed by (E)-4-hydroxy-3-methylbut-2-enyl-diphosphate synthase: CXIVA_23470.
7) 1-Hydroxy-2-methyl-2-butenyl 4-diphosphate <=> Isopentenyl diphosphate. Reaction R05884.
8) Isopentenyl diphosphate <=> Dimethylallyl diphosphate (R01123, EC 5.3.3.2). Catalysed by isopentenyl-diphosphate Delta-isomerase: Idi (CXIVA_19410).

Shikimate pathway, phosphoenolpyruvate + erythrose-4P => chorismate (module M00022, partly present)
1) Phosphoenolpyruvate + D-Erythrose 4-phosphate <=> 2-Dehydro-3-deoxy-D-arabino-heptonate 7-phosphate. Phosphoenolpyruvate + D-Erythrose 4-phosphate + H2O <=> 2-Dehydro-3-deoxy-D-arabino-heptonate 7-phosphate + Orthophosphate (R01826, EC 2.5.1.54). Catalysed by 3-deoxy-7-phosphoheptulonate synthase: CXIVA_24370; 3-deoxy-7-phosphoheptulonate synthase: CXIVA_12380, CXIVA_23790.
2) 2-Dehydro-3-deoxy-D-arabino-heptonate 7-phosphate <=> 3-Dehydroquinate. 2-Dehydro-3-deoxy-D-arabino-heptonate 7-phosphate <=> 3-Dehydroquinate + Orthophosphate (R03083, EC 4.2.3.4). Catalysed by 3-dehydroquinate synthase: AroB (CXIVA_17540).
3) 3-Dehydroquinate <=> 3-Dehydroshikimate. 3-Dehydroquinate <=> 3-Dehydroshikimate + H2O (R03084, EC 4.2.1.10). Catalysed by 3-dehydroquinate dehydratase I: CXIVA_24350.
4) 3-Dehydroshikimate <=> Shikimate. Reaction R02413.
5) Shikimate <=> Shikimate 3-phosphate. ATP + Shikimate <=> ADP + Shikimate 3-phosphate (R02412, EC 2.7.1.71). Catalysed by shikimate kinase: CXIVA_11710, CXIVA_24340.
6) Shikimate 3-phosphate <=> 5-O-(1-Carboxyvinyl)-3-phosphoshikimate. Phosphoenolpyruvate + Shikimate 3-phosphate <=> Orthophosphate + 5-O-(1-Carboxyvinyl)-3-phosphoshikimate (R03460, EC 2.5.1.19). Catalysed by 3-phosphoshikimate 1-carboxyvinyltransferase: CXIVA_08860.
7) 5-O-(1-Carboxyvinyl)-3-phosphoshikimate <=> Chorismate. 5-O-(1-Carboxyvinyl)-3-phosphoshikimate <=> Chorismate + Orthophosphate (R01714, EC 4.2.3.5). Catalysed by chorismate synthase: CXIVA_21820.

Thiamine biosynthesis, prokaryotes, AIR (+ DXP/tyrosine) => TMP/TPP (module M00127, partly present)
1) Sulfur-carrier protein <=> Adenylyl-[sulfur-carrier protein]. Reaction R07459.
2) Adenylyl-[sulfur-carrier protein] <=> Thiocarboxy-[sulfur-carrier protein]. [Enzyme]-S-sulfanylcysteine + Adenylyl-[sulfur-carrier protein] + Reduced acceptor <=> AMP + Thiocarboxy-[sulfur-carrier protein] + [Enzyme]-cysteine + Acceptor (R07461, EC 2.8.1.4). Catalysed by tRNA uracil 4-sulfurtransferase: CXIVA_21720.
3) New starting compound: L-Tyrosine <=> Iminoglycine. L-Tyrosine + S-Adenosyl-L-methionine + Reduced acceptor <=> Iminoglycine + 4-Cresol + 5'-Deoxyadenosine + L-Methionine + Acceptor (R10246, EC 4.1.99.19). Catalysed by 2-iminoacetate synthase: CXIVA_17300.
4) 1-Deoxy-D-xylulose 5-phosphate + Iminoglycine + Thiocarboxy-[sulfur-carrier protein] <=> 2-[(2R,5Z)-2-Carboxy-4-methylthiazol-5(2H)-ylidene]ethyl phosphate. 1-Deoxy-D-xylulose 5-phosphate + Iminoglycine + Thiocarboxy-[sulfur-carrier protein] <=> 2-[(2R,5Z)-2-Carboxy-4-methylthiazol-5(2H)-ylidene]ethyl phosphate + Sulfur-carrier protein + 2 H2O (R10247, EC 2.8.1.10). Catalysed by thiazole synthase: CXIVA_17290.
5) 2-[(2R,5Z)-2-Carboxy-4-methylthiazol-5(2H)-ylidene]ethyl phosphate <=> 2-(2-Carboxy-4-methylthiazol-5-yl)ethyl phosphate. Reaction R09977.
6) New starting compound: Aminoimidazole ribotide <=> 4-Amino-2-methyl-5-(phosphooxymethyl)pyrimidine. Aminoimidazole ribotide + S-Adenosyl-L-methionine <=> 4-Amino-2-methyl-5-(phosphooxymethyl)pyrimidine + 5'-Deoxyadenosine + L-Methionine + Formate + CO (R03472, EC 4.1.99.17). Catalysed by phosphomethylpyrimidine synthase: CXIVA_14740.
7) 4-Amino-2-methyl-5-(phosphooxymethyl)pyrimidine <=> 4-Amino-5-hydroxymethyl-2-methylpyrimidine diphosphate. Reaction R04509 (CXIVA_14730), as in step 3 of module M00899.
8) 4-Amino-5-hydroxymethyl-2-methylpyrimidine diphosphate + 2-(2-Carboxy-4-methylthiazol-5-yl)ethyl phosphate <=> Thiamin monophosphate. 4-Amino-5-hydroxymethyl-2-methylpyrimidine diphosphate + 2-(2-Carboxy-4-methylthiazol-5-yl)ethyl phosphate <=> Thiamin monophosphate + Diphosphate + CO2 (R10712, EC 2.5.1.3). Catalysed by thiamine-phosphate pyrophosphorylase: CXIVA_04740.
9) Thiamin monophosphate <=> Thiamin diphosphate. Reaction R00617.

Pyrimidine degradation, uracil => beta-alanine, thymine => 3-aminoisobutanoate (module M00046, partly present)
1) Uracil <=> 5,6-Dihydrouracil. 5,6-Dihydrouracil + NAD+ <=> Uracil + NADH + H+ (R00977, EC 1.3.1.1). Catalysed by dihydropyrimidine dehydrogenase (NAD+) subunit PreA: CXIVA_03300.
2) 5,6-Dihydrouracil <=> 3-Ureidopropionate. 5,6-Dihydrouracil + H2O <=> 3-Ureidopropionate (R02269, EC 3.5.2.2). Catalysed by dihydropyrimidinase: PyrC_(BS) (CXIVA_03310), PyrC_(BS) (CXIVA_19160).
3) 3-Ureidopropionate <=> beta-Alanine. 3-Ureidopropionate + H2O <=> beta-Alanine + CO2 + Ammonia (R00905, EC 3.5.1.6). Catalysed by beta-ureidopropionase / N-carbamoyl-L-amino-acid hydrolase: CXIVA_03290.
4) New starting compound: Thymine <=> (R)-5,6-Dihydrothymine. (R)-5,6-Dihydrothymine + NAD+ <=> Thymine + NADH + H+ (R11026, EC 1.3.1.1). Catalysed by dihydropyrimidine dehydrogenase (NAD+) subunit PreA: CXIVA_03300.
5) (R)-5,6-Dihydrothymine <=> (R)-3-Ureidoisobutyrate. (R)-5,6-Dihydrothymine + H2O <=> (R)-3-Ureidoisobutyrate (R03055, EC 3.5.2.2). Catalysed by dihydropyrimidinase: PyrC_(BS).
6) (R)-3-Ureidoisobutyrate <=> (R)-3-Amino-2-methylpropanoate. (R)-3-Ureidoisobutyrate + H2O <=> (R)-3-Amino-2-methylpropanoate + CO2 + Ammonia (R04666, EC 3.5.1.6). Catalysed by beta-ureidopropionase / N-carbamoyl-L-amino-acid hydrolase: CXIVA_03290.

Heme biosynthesis, plants and bacteria, glutamate => heme (module M00121, partly present)
1) L-Glutamate <=> L-Glutamyl-tRNA(Glu). tRNA(Glu) + L-Glutamate + ATP <=> L-Glutamyl-tRNA(Glu) + Diphosphate + AMP (R05578, EC 6.1.1.17). Catalysed by glutamyl-tRNA synthetase: CXIVA_13400.
2) L-Glutamyl-tRNA(Glu) <=> (S)-4-Amino-5-oxopentanoate. L-Glutamyl-tRNA(Glu) + NADPH + H+ <=> (S)-4-Amino-5-oxopentanoate + tRNA(Glu) + NADP+ (R04109, EC 1.2.1.70). Catalysed by glutamyl-tRNA reductase: HemA (CXIVA_15040).
3) (S)-4-Amino-5-oxopentanoate <=> 5-Aminolevulinate. 5-Aminolevulinate <=> (S)-4-Amino-5-oxopentanoate (R02272, EC 5.4.3.8). Catalysed by glutamate-1-semialdehyde 2,1-aminomutase: HemL (CXIVA_15080).
4) 5-Aminolevulinate <=> Porphobilinogen. 2 5-Aminolevulinate <=> Porphobilinogen + 2 H2O (R00036, EC 4.2.1.24). Catalysed by porphobilinogen synthase: HemB (CXIVA_15070).
5) Porphobilinogen <=> Hydroxymethylbilane. Reaction R00084.
6) Hydroxymethylbilane <=> Uroporphyrinogen III. Hydroxymethylbilane <=> Uroporphyrinogen III + H2O (R03165, EC 4.2.1.75). Catalysed by uroporphyrinogen III methyltransferase / synthase: CysG.
7) Uroporphyrinogen III <=> Coproporphyrinogen III. Uroporphyrinogen III <=> Coproporphyrinogen III + 4 CO2 (R03197, EC 4.1.1.37). Catalysed by uroporphyrinogen decarboxylase: CXIVA_04640, CXIVA_07390.
8) Coproporphyrinogen III <=> Protoporphyrinogen IX. Reaction R03220 or R06895.
9) Protoporphyrinogen IX <=> Protoporphyrin. Reaction R03222 or R09489 or R12605.
10) Protoporphyrin <=> Heme. Reaction R00310.

Pimeloyl-ACP biosynthesis, BioC-BioH pathway, malonyl-ACP => pimeloyl-ACP (module M00572, partly present)
1) Malonyl-[acyl-carrier protein] <=> Malonyl-[acp] methyl ester. Reaction R09543.
2) Malonyl-[acp] methyl ester <=> 3-Ketoglutaryl-[acp] methyl ester. Malonyl-[acp] methyl ester + Malonyl-[acyl-carrier protein] <=> 3-Ketoglutaryl-[acp] methyl ester + CO2 + Acyl-carrier protein (R10115, EC 2.3.1.179). Catalysed by 3-oxoacyl-[acyl-carrier-protein] synthase II: FabB.
3) 3-Ketoglutaryl-[acp] methyl ester <=> 3-Hydroxyglutaryl-[acp] methyl ester. 3-Ketoglutaryl-[acp] methyl ester + NADPH + H+ <=> 3-Hydroxyglutaryl-[acp] methyl ester + NADP+ (R10116, EC 1.1.1.100). Catalysed by 3-oxoacyl-[acyl-carrier protein] reductase: CXIVA_03550.
4) 3-Hydroxyglutaryl-[acp] methyl ester <=> Enoylglutaryl-[acp] methyl ester. 3-Hydroxyglutaryl-[acp] methyl ester <=> Enoylglutaryl-[acp] methyl ester + H2O (R10117, EC 4.2.1.59). Catalysed by 3-hydroxyacyl-[acyl-carrier-protein] dehydratase: CXIVA_03530.
5) Enoylglutaryl-[acp] methyl ester <=> Glutaryl-[acp] methyl ester. Reaction R10118.
6) Glutaryl-[acp] methyl ester <=> 3-Ketopimeloyl-[acp] methyl ester. Glutaryl-[acp] methyl ester + Malonyl-[acyl-carrier protein] <=> 3-Ketopimeloyl-[acp] methyl ester + CO2 + Acyl-carrier protein (R10119, EC 2.3.1.179). Catalysed by 3-oxoacyl-[acyl-carrier-protein] synthase II: FabB.
7) 3-Ketopimeloyl-[acp] methyl ester <=> 3-Hydroxypimeloyl-[acp] methyl ester. 3-Ketopimeloyl-[acp] methyl ester + NADPH + H+ <=> 3-Hydroxypimeloyl-[acp] methyl ester + NADP+ (R10120, EC 1.1.1.100). Catalysed by 3-oxoacyl-[acyl-carrier protein] reductase: CXIVA_03550.
8) 3-Hydroxypimeloyl-[acp] methyl ester <=> Enoylpimeloyl-[acp] methyl ester. 3-Hydroxypimeloyl-[acp] methyl ester <=> Enoylpimeloyl-[acp] methyl ester + H2O (R10121, EC 4.2.1.59). Catalysed by 3-hydroxyacyl-[acyl-carrier-protein] dehydratase: CXIVA_03530.
9) Enoylpimeloyl-[acp] methyl ester <=> Pimeloyl-[acyl-carrier protein] methyl ester. Reaction R10122.
10) Pimeloyl-[acyl-carrier protein] methyl ester <=> Pimeloyl-[acyl-carrier protein]. Reaction R09725.

Guanine ribonucleotide biosynthesis, IMP => GDP,GTP (module M00050, partly present)
1) IMP <=> Xanthosine 5'-phosphate. IMP + NAD+ + H2O <=> Xanthosine 5'-phosphate + NADH + H+ (R01130, EC 1.1.1.205). Catalysed by IMP dehydrogenase: CXIVA_05570.
2) Xanthosine 5'-phosphate <=> GMP. ATP + Xanthosine 5'-phosphate + Ammonia <=> AMP + Diphosphate + GMP (R01230, EC 6.3.5.2). Catalysed by GMP synthase (glutamine-hydrolysing): CXIVA_04990. Alternatively: ATP + Xanthosine 5'-phosphate + L-Glutamine + H2O <=> AMP + Diphosphate + GMP + L-Glutamate (R01231, EC 6.3.5.2). Catalysed by GMP synthase (glutamine-hydrolysing): CXIVA_04990.
3) GMP <=> GDP. ATP + GMP <=> ADP + GDP (R00332, EC 2.7.4.8). Catalysed by guanylate kinase: CXIVA_11450, Gmk (CXIVA_22920).
4) GDP <=> GTP. Reaction R00330.

Adenine ribonucleotide degradation, AMP => Urate (module M00958, partly present)
1) AMP <=> IMP. Reaction R00181.
2) IMP <=> Inosine. IMP + H2O <=> Inosine + Orthophosphate (R01126, EC 3.1.3.5). Catalysed by 5'-nucleotidase: CXIVA_13630.
3) From the substrate of step 1: AMP <=> Adenosine. AMP + H2O <=> Adenosine + Orthophosphate (R00183, EC 3.1.3.5). Catalysed by 5'-nucleotidase: CXIVA_13630.
4) Adenosine <=> Inosine. Adenosine + H2O <=> Inosine + Ammonia (R01560, EC 3.5.4.4). Catalysed by purine-nucleoside/S-methyl-5'-thioadenosine phosphorylase / adenosine deaminase: CXIVA_20970.
5) Inosine <=> Hypoxanthine. Inosine + Orthophosphate <=> Hypoxanthine + alpha-D-Ribose 1-phosphate (R01863, EC 2.4.2.1). Catalysed by purine-nucleoside phosphorylase: CXIVA_24590; purine-nucleoside/S-methyl-5'-thioadenosine phosphorylase / adenosine deaminase: CXIVA_20970.
6) Hypoxanthine <=> Xanthine. Reaction R01768 or R01769.
7) Xanthine <=> Urate. Reaction R02103 or R02107.

Phenylalanine biosynthesis, chorismate => phenylpyruvate => phenylalanine (module M00024, partly present)
1) Chorismate <=> Prephenate (R01715, EC 5.4.99.5). Catalysed by chorismate mutase: CXIVA_02070; chorismate mutase / prephenate dehydratase: CXIVA_20390, PheA (CXIVA_23450).
2) Prephenate <=> Phenylpyruvate. Prephenate <=> Phenylpyruvate + H2O + CO2 (R01373, EC 4.2.1.51). Catalysed by chorismate mutase / prephenate dehydratase: CXIVA_20390, PheA.
3) Phenylpyruvate <=> L-Phenylalanine. L-Phenylalanine + 2-Oxoglutarate <=> Phenylpyruvate + L-Glutamate (R00694, EC 2.6.1.1, 2.6.1.9). Catalysed by aspartate aminotransferase: AvtA (CXIVA_19770); histidinol-phosphate aminotransferase: CXIVA_16580; aspartate aminotransferase: CXIVA_08910.

Tyrosine biosynthesis, chorismate => HPP => tyrosine (module M00025, partly present)
1) Chorismate <=> Prephenate. Reaction R01715 (CXIVA_02070, CXIVA_20390, PheA), as in step 1 of module M00024.
2) Prephenate <=> 3-(4-Hydroxyphenyl)pyruvate. Prephenate + NAD+ <=> 3-(4-Hydroxyphenyl)pyruvate + CO2 + NADH + H+ (R01728, EC 1.3.1.12). Catalysed by prephenate dehydrogenase: TyrA (CXIVA_23800).
3) 3-(4-Hydroxyphenyl)pyruvate <=> L-Tyrosine. L-Tyrosine + 2-Oxoglutarate <=> 3-(4-Hydroxyphenyl)pyruvate + L-Glutamate (R00734, EC 2.6.1.1, 2.6.1.9). Catalysed by aspartate aminotransferase: AvtA; histidinol-phosphate aminotransferase: CXIVA_16580; aspartate aminotransferase: CXIVA_08910.

Adenine ribonucleotide biosynthesis, IMP => ADP,ATP (module M00049, partly present)
1) IMP <=> N6-(1,2-Dicarboxyethyl)-AMP. GTP + IMP + L-Aspartate <=> GDP + Orthophosphate + N6-(1,2-Dicarboxyethyl)-AMP (R01135, EC 6.3.4.4). Catalysed by adenylosuccinate synthase: CXIVA_02660.
2) N6-(1,2-Dicarboxyethyl)-AMP <=> AMP. N6-(1,2-Dicarboxyethyl)-AMP <=> Fumarate + AMP (R01083, EC 4.3.2.2). Catalysed by adenylosuccinate lyase: PurB, CXIVA_24910.
3) AMP <=> ADP. ATP + AMP <=> 2 ADP (R00127, EC 2.7.4.3). Catalysed by adenylate kinase: CXIVA_18100.
4) ADP <=> ATP. Reaction R00331.

Pyrimidine ribonucleotide biosynthesis, UMP => UDP/UTP,CDP/CTP (module M00052, partly present)
1) UMP <=> UDP. ATP + UMP <=> ADP + UDP (R00158, EC 2.7.4.22). Catalysed by uridylate kinase: PyrH (CXIVA_23530).
2) UDP <=> UTP. Reaction R00156.
3) UTP <=> CTP. ATP + UTP + Ammonia <=> ADP + Orthophosphate + CTP (R00571, EC 6.3.4.2). Catalysed by CTP synthase: CXIVA_03720. Alternatively: ATP + UTP + L-Glutamine + H2O <=> ADP + Orthophosphate + CTP + L-Glutamate (R00573, EC 6.3.4.2). Catalysed by CTP synthase: CXIVA_03720.
4) CTP <=> CDP. Reaction R00570.

Isoleucine biosynthesis, pyruvate => 2-oxobutanoate (module M00535, partly present)
1) Pyruvate <=> (R)-2-Methylmalate. Reaction R07399.
2) (R)-2-Methylmalate <=> 2-Methylmaleate. (R)-2-Methylmalate <=> 2-Methylmaleate + H2O (R03896, EC 4.2.1.35). Catalysed by 3-isopropylmalate/(R)-2-methylmalate dehydratase large subunit: CXIVA_24080; 3-isopropylmalate/(R)-2-methylmalate dehydratase small subunit: CXIVA_24070.
3) 2-Methylmaleate <=> D-erythro-3-Methylmalate. 2-Methylmaleate + H2O <=> D-erythro-3-Methylmalate (R03898, EC 4.2.1.35). Catalysed by 3-isopropylmalate/(R)-2-methylmalate dehydratase large subunit: CXIVA_24080; 3-isopropylmalate/(R)-2-methylmalate dehydratase small subunit: CXIVA_24070.
4) D-erythro-3-Methylmalate <=> 2-Oxobutanoate. 2-Oxobutanoate + CO2 + NADH + H+ <=> D-erythro-3-Methylmalate + NAD+ (R00994, EC 1.1.1.85). Catalysed by 3-isopropylmalate dehydrogenase: LeuB.

Methionine degradation (module M00035, partly present)
1) L-Methionine <=> S-Adenosyl-L-methionine. Orthophosphate + Diphosphate + S-Adenosyl-L-methionine <=> ATP + L-Methionine + H2O (R00177, EC 2.5.1.6). Catalysed by S-adenosylmethionine synthetase: MetK (CXIVA_11730).
2) S-Adenosyl-L-methionine <=> S-Adenosyl-L-homocysteine. Reaction R04858.
3) S-Adenosyl-L-homocysteine <=> L-Homocysteine. S-Adenosyl-L-homocysteine + H2O <=> Adenosine + L-Homocysteine (R00192, EC 3.13.2.1). Catalysed by adenosylhomocysteinase: SAM1 (CXIVA_05240).
4) L-Serine + L-Homocysteine <=> L-Cystathionine. Reaction R01290.

Glycogen degradation, glycogen => glucose-6P (module M00855, partly present)
1) Starch <=> D-Glucose 1-phosphate. Starch + Orthophosphate <=> Amylose + D-Glucose 1-phosphate (R02111, EC 2.4.1.1). Catalysed by glycogen phosphorylase: CXIVA_05310, CXIVA_07240; 4-alpha-glucanotransferase: CXIVA_15350, CXIVA_19300.
2) D-Glucose 1-phosphate <=> D-Glucose 6-phosphate (R08639, EC 5.4.2.2). Catalysed by phosphoglucomutase: CXIVA_11800.

Guanine ribonucleotide degradation, GMP => Urate (module M00959, partly present)
1) GMP <=> Guanosine. GMP + H2O <=> Guanosine + Orthophosphate (R01227, EC 3.1.3.5). Catalysed by 5'-nucleotidase: CXIVA_13630.
2) Guanosine <=> Guanine. Guanosine + Orthophosphate <=> Guanine + alpha-D-Ribose 1-phosphate (R02147, EC 2.4.2.1). Catalysed by purine-nucleoside phosphorylase: CXIVA_24590; purine-nucleoside/S-methyl-5'-thioadenosine phosphorylase / adenosine deaminase: CXIVA_20970.
3) Guanine <=> Xanthine. Reaction R01676.
4) Xanthine <=> Urate. Reaction R02103 or R02107.

UDP-Xyl/L-Ara biosynthesis, UDP-Glc => UDP-Xyl => UDP-L-Ala (module M00997, partly present)
1) UDP-glucose <=> UDP-glucuronate. UDP-glucose + H2O + 2 NAD+ <=> UDP-glucuronate + 2 NADH + 2 H+ (R00286, EC 1.1.1.22). Catalysed by UDPglucose 6-dehydrogenase: CXIVA_25190.
2) UDP-glucuronate <=> UDP-D-xylose. UDP-glucuronate <=> UDP-D-xylose + CO2 (R01384, EC 4.1.1.35). Catalysed by UDP-glucuronate decarboxylase: CXIVA_01240.
3) UDP-D-xylose <=> UDP-L-arabinose. Reaction R01473.

Further reactions
* (S)-3-Hydroxyhexadecanoyl-CoA <=> 3-Oxopalmitoyl-CoA. (S)-3-Hydroxyhexadecanoyl-CoA + NAD+ <=> 3-Oxopalmitoyl-CoA + NADH + H+ (R04737, EC 1.1.1.35). Catalysed by 3-hydroxyacyl-CoA dehydrogenase: FadB (CXIVA_09410).
* 3-Oxopalmitoyl-CoA <=> Tetradecanoyl-CoA + Acetyl-CoA. Tetradecanoyl-CoA + Acetyl-CoA <=> CoA + 3-Oxopalmitoyl-CoA (R03991, EC 2.3.1.16). Catalysed by acetyl-CoA acyltransferase: PaaJ (CXIVA_06960), PaaJ (CXIVA_10650).
* (S)-3-Hydroxytetradecanoyl-CoA <=> 3-Oxotetradecanoyl-CoA. (S)-3-Hydroxytetradecanoyl-CoA + NAD+ <=> 3-Oxotetradecanoyl-CoA + NADH (R04739, EC 1.1.1.35). Catalysed by 3-hydroxyacyl-CoA dehydrogenase: FadB.
* 3-Oxotetradecanoyl-CoA <=> Lauroyl-CoA + Acetyl-CoA. Lauroyl-CoA + Acetyl-CoA <=> CoA + 3-Oxotetradecanoyl-CoA (R03858, EC 2.3.1.16). Catalysed by acetyl-CoA acyltransferase: PaaJ.
* (S)-3-Hydroxydodecanoyl-CoA <=> 3-Oxododecanoyl-CoA. (S)-3-Hydroxydodecanoyl-CoA + NAD+ <=> 3-Oxododecanoyl-CoA + NADH + H+ (R04741, EC 1.1.1.35). Catalysed by 3-hydroxyacyl-CoA dehydrogenase: FadB.
* 3-Oxododecanoyl-CoA <=> Decanoyl-CoA + Acetyl-CoA. Decanoyl-CoA + Acetyl-CoA <=> CoA + 3-Oxododecanoyl-CoA (R04742, EC 2.3.1.16). Catalysed by acetyl-CoA acyltransferase: PaaJ.
* (S)-Hydroxydecanoyl-CoA <=> 3-Oxodecanoyl-CoA. (S)-Hydroxydecanoyl-CoA + NAD+ <=> 3-Oxodecanoyl-CoA + NADH + H+ (R04743, EC 1.1.1.35). Catalysed by 3-hydroxyacyl-CoA dehydrogenase: FadB.
* 3-Oxodecanoyl-CoA <=> Octanoyl-CoA + Acetyl-CoA. Octanoyl-CoA + Acetyl-CoA <=> CoA + 3-Oxodecanoyl-CoA (R03778, EC 2.3.1.16). Catalysed by acetyl-CoA acyltransferase: PaaJ.
* (S)-3-Hydroxyoctanoyl-CoA <=> 3-Oxooctanoyl-CoA. (S)-3-Hydroxyoctanoyl-CoA + NAD+ <=> 3-Oxooctanoyl-CoA + NADH + H+ (R04745, EC 1.1.1.35). Catalysed by 3-hydroxyacyl-CoA dehydrogenase: FadB.
* 3-Oxooctanoyl-CoA <=> Hexanoyl-CoA + Acetyl-CoA. Hexanoyl-CoA + Acetyl-CoA <=> CoA + 3-Oxooctanoyl-CoA (R04747, EC 2.3.1.16). Catalysed by acetyl-CoA acyltransferase: PaaJ.
* Hexanoyl-CoA <=> trans-Hex-2-enoyl-CoA. Hexanoyl-CoA + FAD <=> trans-Hex-2-enoyl-CoA + FADH2 (R04751, EC 1.3.8.1). Catalysed by butyryl-CoA dehydrogenase: CXIVA_02340.
* (S)-Hydroxyhexanoyl-CoA <=> 3-Oxohexanoyl-CoA. (S)-Hydroxyhexanoyl-CoA + NAD+ <=> 3-Oxohexanoyl-CoA + NADH + H+ (R04748, EC 1.1.1.35). Catalysed by 3-hydroxyacyl-CoA dehydrogenase: FadB.
* 3-Oxohexanoyl-CoA <=> Butanoyl-CoA + Acetyl-CoA. Acetyl-CoA + Butanoyl-CoA <=> CoA + 3-Oxohexanoyl-CoA (R01177, EC 2.3.1.16, 2.3.1.9). Catalysed by acetyl-CoA C-acetyltransferase: PaaJ (CXIVA_00940), CXIVA_10600, CXIVA_14350, PaaJ (CXIVA_14550), CXIVA_16790; acetyl-CoA acyltransferase: PaaJ.
* Butanoyl-CoA <=> Crotonoyl-CoA. Butanoyl-CoA + FAD <=> FADH2 + Crotonoyl-CoA (R01175, EC 1.3.8.1). Catalysed by butyryl-CoA dehydrogenase: CXIVA_02340.
* Crotonoyl-CoA <=> (S)-3-Hydroxybutanoyl-CoA. (S)-3-Hydroxybutanoyl-CoA <=> Crotonoyl-CoA + H2O (R03026, EC 4.2.1.150). Catalysed by short-chain-enoyl-CoA hydratase: CXIVA_05400.
* (S)-3-Hydroxybutanoyl-CoA <=> Acetoacetyl-CoA. (S)-3-Hydroxybutanoyl-CoA + NAD+ <=> Acetoacetyl-CoA + NADH + H+ (R01975, EC 1.1.1.35). Catalysed by 3-hydroxyacyl-CoA dehydrogenase: FadB.
* Acetoacetyl-CoA <=> Acetyl-CoA. 2 Acetyl-CoA <=> CoA + Acetoacetyl-CoA (R00238, EC 2.3.1.16, 2.3.1.9). Catalysed by acetyl-CoA C-acetyltransferase: PaaJ, CXIVA_10600, CXIVA_14350, CXIVA_16790; acetyl-CoA acyltransferase: PaaJ.
* 4-Hydroxybutyryl-CoA <=> Crotonoyl-CoA. 4-Hydroxybutyryl-CoA <=> Crotonoyl-CoA + H2O (R10782, EC 4.2.1.120). Catalysed by 4-hydroxybutyryl-CoA dehydratase / vinylacetyl-CoA-Delta-isomerase: CXIVA_14640.
* 3-Oxo-OPC8-CoA <=> OPC6-CoA. OPC6-CoA + Acetyl-CoA <=> CoA + 3-Oxo-OPC8-CoA (R07891, EC 2.3.1.16). Catalysed by acetyl-CoA acyltransferase: PaaJ.
* 3-Oxo-OPC6-CoA <=> OPC4-CoA. OPC4-CoA + Acetyl-CoA <=> CoA + 3-Oxo-OPC6-CoA (R07895, EC 2.3.1.16). Catalysed by acetyl-CoA acyltransferase: PaaJ.
* 3-Oxo-OPC4-CoA <=> (+)-7-Isojasmonic acid CoA. (+)-7-Isojasmonic acid CoA + Acetyl-CoA <=> CoA + 3-Oxo-OPC4-CoA (R07899, EC 2.3.1.16). Catalysed by acetyl-CoA acyltransferase: PaaJ.
* 2-Oxoglutarate <=> L-Glutamate. L-Glutamate + NADP+ + H2O <=> 2-Oxoglutarate + Ammonia + NADPH + H+ (R00248, EC 1.4.1.13, 1.4.1.4). Catalysed by glutamate dehydrogenase (NADP+): CXIVA_11600; glutamate synthase (NADPH) large chain: GltB (CXIVA_03760); glutamate synthase (NADPH) small chain: GltD (CXIVA_03750), CXIVA_19370.
* 5'-Methylthioadenosine <=> S-Methyl-5-thio-D-ribose 1-phosphate. 5'-Methylthioadenosine + Orthophosphate <=> Adenine + S-Methyl-5-thio-D-ribose 1-phosphate (R01402, EC 2.4.2.28). Catalysed by purine-nucleoside/S-methyl-5'-thioadenosine phosphorylase / adenosine deaminase: CXIVA_20970.
* S-Methyl-5-thio-D-ribose 1-phosphate <=> S-Methyl-5-thio-D-ribulose 1-phosphate (R04420, EC 5.3.1.23). Catalysed by methylthioribose-1-phosphate isomerase: GCN3 (CXIVA_16540).
* trans-Anhydromevalonate 5-phosphate <=> Isopentenyl phosphate. trans-Anhydromevalonate 5-phosphate <=> Isopentenyl phosphate + CO2 (R12895, EC 4.1.1.126). Catalysed by flavin prenyltransferase: CXIVA_05890.
* CTP + D-Ribitol 5-phosphate <=> CDP-ribitol. CTP + D-Ribitol 5-phosphate <=> Diphosphate + CDP-ribitol (R02921, EC 2.7.7.40). Catalysed by D-ribitol-5-phosphate cytidylyltransferase: CXIVA_01250, CXIVA_02120.
* Hydroxypyruvate <=> D-Glycerate. D-Glycerate + NAD+ <=> Hydroxypyruvate + NADH + H+ (R01388, EC 1.1.1.29). Catalysed by glycerate dehydrogenase: CXIVA_03870.
* 2-Phosphoglycolate <=> Glycolate. 2-Phosphoglycolate + H2O <=> Glycolate + Orthophosphate (R01334, EC 3.1.3.18). Catalysed by phosphoglycolate phosphatase: Gph (CXIVA_00380), CXIVA_05090, CXIVA_20310.
* Glycolate + Oxygen <=> Glyoxylate + Hydrogen peroxide (R00475, EC 1.1.3.15). Catalysed by glycolate dehydrogenase FAD-linked subunit: GlcD (CXIVA_16130), GlcD (CXIVA_16150), CXIVA_25860.
* Uridine <=> alpha-D-Ribose 1-phosphate. Uridine + Orthophosphate <=> Uracil + alpha-D-Ribose 1-phosphate (R01876, EC 2.4.2.3). Catalysed by uridine phosphorylase: Udp (CXIVA_00440).
* D-Ribulose 1-phosphate <=> Glycerone phosphate. D-Ribulose 1-phosphate <=> Glycerone phosphate + Glycolaldehyde (R12696, EC 4.1.2.17). Catalysed by L-fuculose-phosphate aldolase: CXIVA_17380.
* 1,4-Dihydroxy-2-naphthoate + all-trans-Polyprenyl diphosphate <=> Demethylmenaquinol. all-trans-Polyprenyl diphosphate + 1,4-Dihydroxy-2-naphthoate <=> Demethylmenaquinol + Diphosphate + CO2 (R10757, EC 2.5.1.74). Catalysed by 1,4-dihydroxy-2-naphthoate polyprenyltransferase: CXIVA_23830.
* 4-Hydroxy-3-polyprenylbenzoate <=> 2-Polyprenylphenol. 2-Polyprenylphenol + CO2 <=> 4-Hydroxy-3-polyprenylbenzoate (R04985, EC 4.1.1.98). Catalysed by flavin prenyltransferase: CXIVA_05890.
* Xylitol <=> D-Xylulose. Xylitol + NAD+ <=> D-Xylulose + NADH + H+ (R01896, EC 1.1.1.14). Catalysed by L-iditol 2-dehydrogenase: Tdh (CXIVA_05990), CXIVA_15960.
* N-Succinyl-2-L-amino-6-oxoheptanedioate <=> N-Succinyl-LL-2,6-diaminoheptanedioate. N-Succinyl-LL-2,6-diaminoheptanedioate + 2-Oxoglutarate <=> N-Succinyl-2-L-amino-6-oxoheptanedioate + L-Glutamate (R04475, EC 2.6.1.17). Catalysed by acetylornithine/N-succinyldiaminopimelate aminotransferase: ArgD.
* 4-Methylbenzyl alcohol <=> p-Tolualdehyde. 4-Methylbenzyl alcohol + NAD+ <=> p-Tolualdehyde + NADH + H+ (R05282, EC 1.1.1.90). Catalysed by aryl-alcohol dehydrogenase: AdhC (CXIVA_04860).
* 2-Methylbenzyl alcohol <=> 2-Methylbenzaldehyde. 2-Methylbenzyl alcohol + NAD+ <=> 2-Methylbenzaldehyde + NADH + H+ (R05348, EC 1.1.1.90). Catalysed by aryl-alcohol dehydrogenase: AdhC.
* 3-Methylbenzyl alcohol <=> 3-Methylbenzaldehyde. 3-Methylbenzyl alcohol + NAD+ <=> 3-Methylbenzaldehyde + NADH + H+ (R05347, EC 1.1.1.90). Catalysed by aryl-alcohol dehydrogenase: AdhC.
* (3S)-3-Hydroxyadipyl-CoA <=> 3-Oxoadipyl-CoA. (3S)-3-Hydroxyadipyl-CoA + NAD+ <=> 3-Oxoadipyl-CoA + NADH + H+ (R06941, EC 1.1.1.157, 1.1.1.35). Catalysed by 3-hydroxyacyl-CoA dehydrogenase: FadB; 3-hydroxybutyryl-CoA dehydrogenase: FadB, FadB (CXIVA_02430), CXIVA_10640, FadB (CXIVA_14540), CXIVA_16800.
* 3-Oxoadipyl-CoA <=> Succinyl-CoA. Succinyl-CoA + Acetyl-CoA <=> CoA + 3-Oxoadipyl-CoA (R00829, EC 2.3.1.16). Catalysed by acetyl-CoA acyltransferase: PaaJ.
* Oxaloacetate + Propanoyl-CoA <=> 2-Methylcitrate. 2-Methylcitrate + CoA <=> Propanoyl-CoA + Oxaloacetate + H2O (R00931, EC 2.3.3.5). Catalysed by 2-methylcitrate synthase: GltA.
* L-Leucine <=> 4-Methyl-2-oxopentanoate. L-Leucine + 2-Oxoglutarate <=> 4-Methyl-2-oxopentanoate + L-Glutamate (R01090, EC 2.6.1.42). Catalysed by branched-chain amino acid aminotransferase: CXIVA_16530.
* Oxaloacetate <=> L-Aspartate. L-Aspartate + 2-Oxoglutarate <=> Oxaloacetate + L-Glutamate (R00355, EC 2.6.1.1). Catalysed by aspartate aminotransferase: AvtA; aspartate aminotransferase: CXIVA_08910.
* CO2 <=> Formylmethanofuran. Formylmethanofuran + 2 Oxidized ferredoxin + H2O <=> Methanofuran + 2 Reduced ferredoxin + CO2 + 2 H+ (R03015, EC 1.2.7.12). Catalysed by formylmethanofuran dehydrogenase subunit E: CXIVA_06170.
* Anthraniloyl-CoA <=> 2-Methylquinolin-4-ol. Anthraniloyl-CoA + 2 Malonyl-CoA <=> 2-Methylquinolin-4-ol + 3 CO2 + 3 CoA (R12049, EC 2.3.1.-). Catalysed by acyl carrier protein: AcpP (CXIVA_03630), CXIVA_20760.
* Indoleglycerol phosphate <=> Indole. Indoleglycerol phosphate <=> Indole + D-Glyceraldehyde 3-phosphate (R02340, EC 4.2.1.20). Catalysed by tryptophan synthase alpha chain: CXIVA_22060; tryptophan synthase beta chain: CXIVA_22050.
* Nitrogen <=> Ammonia. 16 ATP + Nitrogen + 8 Reduced ferredoxin + 8 H+ + 16 H2O <=> 16 Orthophosphate + 16 ADP + 8 Oxidized ferredoxin + 2 Ammonia + Hydrogen (R05185, EC 1.18.6.1). Catalysed by nitrogenase iron protein NifH: CXIVA_15530.
